Vitamin B2 metabolism in Streptococcus mutans TCI 239
Subsystem of AGORA2 Streptococcus mutans TCI 239, a genome-scale metabolic model of Streptococcus mutans TCI 239, version 2.01. It holds 6 reactions and 12 genes.

- 4 Fe2+ + 4 H+ + O2 => 4 Fe3+ + 2 H2O in the cytosol. Ferroxidase (EC 1.16.3.1), encoded by KAK_RS0102380.
- ATP + GTP => AMP + Guanosine 3-diphosphate 5-triphosphate + H+ in the cytosol. GTP diphosphokinase (EC 2.7.6.5), encoded by KAK_RS0109045 or (KAK_RS0104690 or KAK_RS0104140 or WP_002262356.1 or yjbM).
- H2O + NMN => phosphate + N-Ribosylnicotinamide in the cytosol. 5-Nucleotidase (dTMP) (EC 3.1.3.35, 3.1.3.5, 3.1.3.89), encoded by WP_019313642.1 or KAK_RS0105415.
- ATP + Riboflavin => ADP + FMN + H+ in the cytosol. Riboflavin Kinase (EC 2.7.1.26), encoded by KAK_RS0105140 and KAK_RS0105140.
- ATP + FMN + H+ => FAD + Diphosphate in the cytosol. FMN Adenylyltransferase (EC 2.7.7.2), encoded by KAK_RS0105140 and KAK_RS0105140.
- FMN + H+ + NADH => Reduced FMN + NAD+ in the cytosol. FMN reductase (EC 1.5.1.29), encoded by WP_002269739.1 or I6L88_RS09460 or I6L88_RS03975.